AGORA2 Escherichia coli MP020940 1: Valine, leucine, and isoleucine metabolism
Organism: Escherichia coli MP020940 1
32 reactions and 36 genes.

1. acyl-CoA dehydrogenase (Isobutiryl-CoA), EC 1.3.8.1
   2 isobutyryl-CoA(4-) + O2 => 2 2-Methylprop-2-enoyl-CoA + 2 Water  (cytosol)
   Genes: ECMP0209401_RS02045

2. (2S)-alpha-Leucine 2,3-aminomutase
   L-leucine <=> (3R)-beta-Leucine  (cytosol)
   Genes: ECMP0209401_RS13935

3. dihydroxy-acid dehydratase (2,3-dihydroxy-3-methylbutanoate), EC 4.2.1.9
   (R)-2,3-Dihydroxy-3-methylbutanoate => 3-methyl-2-oxobutanoate + Water  (cytosol)
   Genes: 1116140.3.4446.peg

4. 3-methyl-2-oxobutanoate synthase, EC 2.3.3.13, 4.1.3.12
   3-Carboxy-3-hydroxy-4-methylpentanoate + Coenzyme A + proton <=> 3-methyl-2-oxobutanoate + Acetyl-CoA + Water  (cytosol)
   Genes: 1116140.3.219.peg

5. Valine Transaminase, EC 2.6.1.42, 2.6.1.6
   2-Oxoglutarate + L-valine <=> 3-methyl-2-oxobutanoate + L-glutamate  (cytosol)
   Genes: 1116140.3.4445_18.peg

6. Valine-pyruvate aminotransferase, reversible, EC 2.6.1.66
   Pyruvate + L-valine <=> 3-methyl-2-oxobutanoate + L-alanine  (cytosol)
   Genes: 1116140.3.4240.peg

7. Isoleucine Transaminase, EC 2.6.1.42
   2-Oxoglutarate + L-isoleucine <=> 3-methyl-2-oxopentanoate + L-glutamate  (cytosol)
   Genes: 1116140.3.4445_18.peg

8. 2-oxoisovalerate dehydrogenase (acylating; 3-methyl-2-oxopentanoate), EC 1.2.1.25
   3-methyl-2-oxopentanoate + Coenzyme A + Nicotinamide adenine dinucleotide => 2-methylbutanoyl-CoA(4-) + Carbon dioxide + Nicotinamide adenine dinucleotide - reduced  (cytosol)

9. (S)-2-methylbutanoyl-CoA:oxygen 2,3-oxidoreductase, EC 1.3.8.1
   2 2-methylbutanoyl-CoA(4-) + O2 => 2 2-methylcrotonoyl-CoA(4-) + 2 Water  (cytosol)
   Genes: ECMP0209401_RS02045

10. Leucine Transaminase, EC 2.6.1.42, 2.6.1.6, 2.6.1.67
   2-Oxoglutarate + L-leucine <=> 4-methyl-2-oxopentanoate + L-glutamate  (cytosol)
   Genes: 1116140.3.4445_18.peg

11. 2-oxoisovalerate dehydrogenase (acylating; 4-methyl-2-oxopentaoate), EC 1.2.1.25
   4-methyl-2-oxopentanoate + Coenzyme A + Nicotinamide adenine dinucleotide <=> Carbon dioxide + Isovaleryl-CoA + Nicotinamide adenine dinucleotide - reduced  (cytosol)

12. 3 hydroxyisobutyrate dehydrogenase, EC 1.1.1.31
   3-hydroxy-2-methylpropanoate + Nicotinamide adenine dinucleotide => 2-methyl-3-oxopropanoate + proton + Nicotinamide adenine dinucleotide - reduced  (cytosol)
   Genes: ECMP0209401_RS22825 or ECMP0209401_RS14295

13. (2R,3S)-3-methylmalate:NAD+ oxidoreductase
   D-erythro-3-Methylmalate + Nicotinamide adenine dinucleotide => 2-Oxobutanoate + Carbon dioxide + Nicotinamide adenine dinucleotide - reduced  (cytosol)
   Genes: 1116140.3.218.peg

14. (S)-2-Aceto-2-hydroxybutanoate pyruvate-lyase (carboxylating), EC 2.2.1.6
   2-Oxobutanoate + Hydroxy ethyl Thiamin diphosphate <=> (S)-2-Aceto-2-hydroxybutanoate + Thiamine diphosphate  (cytosol)
   Genes: 1116140.3.224_6.peg or 1116140.3.225_7.peg or 1116140.3.4347_7.peg or 1116140.3.4348_6.peg or 1116140.3.4443_6.peg or 1116140.3.4444_7.peg

15. (S)-2-Aceto-2-hydroxybutanoate isomerase, EC 1.1.1.86, 5.4.99.3
   (S)-2-Aceto-2-hydroxybutanoate <=> (R)-3-Hydroxy-3-methyl-2-oxopentanoate  (cytosol)
   Genes: (ECMP0209401_RS22430 or WP_000024951.1) or (ECMP0209401_RS22430 or WP_000024951.1)

16. (R)-2,3-Dihydroxy-3-methylpentanoate:NADP+ oxidoreductase, EC 1.1.1.86
   (R)-2,3-Dihydroxy-3-methylpentanoate + Nicotinamide adenine dinucleotide phosphate <=> (R)-3-Hydroxy-3-methyl-2-oxopentanoate + proton + Nicotinamide adenine dinucleotide phosphate - reduced  (cytosol)
   Genes: (ECMP0209401_RS22430 or WP_000024951.1) or (ECMP0209401_RS22430 or WP_000024951.1)

17. ketol-acid reductoisomerase (2-Acetolactate), EC 1.1.1.86
   (S)-2-Aceto-2-hydroxybutanoate + proton + Nicotinamide adenine dinucleotide phosphate - reduced <=> (R)-2,3-Dihydroxy-3-methylpentanoate + Nicotinamide adenine dinucleotide phosphate  (cytosol)
   Genes: 1116140.3.4449.peg

18. Dihydroxy-acid dehydratase (2,3-dihydroxy-3-methylpentanoate), EC 4.2.1.9
   (R)-2,3-Dihydroxy-3-methylpentanoate => 3-methyl-2-oxopentanoate + Water  (cytosol)
   Genes: 1116140.3.4446.peg

19. pyruvatethiamin diphosphate acetaldehydetransferase, EC 2.2.1.6
   proton + Pyruvate + Thiamine diphosphate => Carbon dioxide + Hydroxy ethyl Thiamin diphosphate  (cytosol)
   Genes: ((ECMP0209401_RS21895 or ECMP0209401_RS22400 or ECMP0209401_RS01165) and (ECMP0209401_RS21890 or WP_001252744.1 or ECMP0209401_RS22405 or ECMP0209401_RS01170)) or (WP_000003820.1 or ECMP0209401_RS01350) or WP_000168432.1

20. 2-Acetolactate pyruvate-lyase (carboxylating), EC 2.2.1.6
   (S)-2-Acetolactate + Thiamine diphosphate <=> Hydroxy ethyl Thiamin diphosphate + Pyruvate  (cytosol)
   Genes: 1116140.3.224_6.peg or 1116140.3.225_7.peg or 1116140.3.4347_7.peg or 1116140.3.4348_6.peg or 1116140.3.4443_6.peg or 1116140.3.4444_7.peg

21. acetolactate synthase, EC 2.2.1.6
   proton + 2 Pyruvate => (S)-2-Acetolactate + Carbon dioxide  (cytosol)
   Genes: WP_000168432.1

22. (S)-2-Acetolactate isomerase, EC 5.4.99.3, 1.1.1.86
   (S)-2-Acetolactate <=> 2-Oxo-3-hydroxyisovalerate  (cytosol)
   Genes: 1116140.3.4449.peg

23. ketol-acid reductoisomerase (2,3-dihydroxy-3-methylbutanoate), EC 1.1.1.86
   (R)-2,3-Dihydroxy-3-methylbutanoate + Nicotinamide adenine dinucleotide phosphate <=> 2-Oxo-3-hydroxyisovalerate + proton + Nicotinamide adenine dinucleotide phosphate - reduced  (cytosol)
   Genes: 1116140.3.4449.peg

24. ketol-acid reductoisomerase (2,3-dihydroxy-3-methylbutanoate), EC 1.1.1.86
   (R)-2,3-Dihydroxy-3-methylbutanoate + Nicotinamide adenine dinucleotide phosphate <=> (S)-2-Acetolactate + proton + Nicotinamide adenine dinucleotide phosphate - reduced  (cytosol)
   Genes: 1116140.3.4449.peg

25. Lipoamide synthase, EC 1.2.4.1
   S-Acetyldihydrolipoamide + Thiamine diphosphate => Hydroxy ethyl Thiamin diphosphate + lipoamide  (cytosol)
   Genes: ECMP0209401_RS01350 or WP_000003820.1

26. 3-isopropylmalate dehydrogenase (EC 1.1.1.85)
   3-Carboxy-2-hydroxy-4-methylpentanoate + Nicotinamide adenine dinucleotide <=> 3-Carboxy-4-methyl-2-oxopentanoate + proton + Nicotinamide adenine dinucleotide - reduced  (cytosol)
   Genes: 1116140.3.218.peg

27. 2-Oxo-4-methyl-3-carboxypentanoate decarboxylation, EC 1.1.1.85
   3-Carboxy-4-methyl-2-oxopentanoate + proton => 4-methyl-2-oxopentanoate + Carbon dioxide  (cytosol)

28. 3-isopropylmalate dehydratase, EC 4.2.1.33
   3-Carboxy-2-hydroxy-4-methylpentanoate <=> 2-Isopropylmaleate + Water  (cytosol)
   Genes: 1116140.3.216_16.peg or 1116140.3.217_15.peg

29. 2-isopropylmalate hydratase, EC 4.2.1.33
   2-Isopropylmaleate + Water <=> 3-Carboxy-3-hydroxy-4-methylpentanoate  (cytosol)
   Genes: 1116140.3.216_16.peg or 1116140.3.217_15.peg

30. 2-Methylacetyl-CoA thiolase, EC 2.3.1.16
   2-methylacetoacetyl-CoA(4-) + Coenzyme A => Acetyl-CoA + Propanoyl-CoA  (cytosol)
   Genes: WP_000531909.1 or WP_000438788.1 or ECMP0209401_RS22820 or ECMP0209401_RS14300

31. Methylmalonyl Coenzyme A Decarboxylase, EC 4.1.1.9
   proton + (S)-methylmalonyl-CoA(5-) => Carbon dioxide + Propanoyl-CoA  (cytosol)
   Genes: ECMP0209401_RS18005 or WP_000122080.1

32. (2R,3S)-2-methylmalyl-CoA hydro-lyase (2-methylfumaryl-CoA-forming)
   L-erythro-3-Methylmalyl-CoA <=> Water + proton + Mesaconyl-CoA  (cytosol)
   Genes: ECMP0209401_RS14295 or ECMP0209401_RS22825